# Cardiolipin Biosynthesis CL(i-14:0/a-13:0/a-17:0/i-20:0) (SMP0060898, PW061848)

Organism: Homo sapiens
Category: Disease

## Description
Cardiolipin (CL) is an important component of the inner mitochondrial membrane where it constitutes about 20% of the total lipid composition. It is essential for the optimal function of numerous enzymes that are involved in mitochondrial energy metabolism. (Wikipedia) Cardiolipin biosynthesis occurs mainly in the mitochondria, but there also exists an alternative synthesis route for CDP-diacylglycerol that takes place in the endoplasmic reticulum. This second route may supplement this pathway. All membrane-localized enzymes are coloured dark green in the image. First, dihydroxyacetone phosphate (or glycerone phosphate) from glycolysis is used by the cytosolic enzyme glycerol-3-phosphate dehydrogenase [NAD(+)] to synthesize sn-glycerol 3-phosphate. Second, the mitochondrial outer membrane enzyme glycerol-3-phosphate acyltransferase esterifies an acyl-group to the sn-1 position of sn-glycerol 3-phosphate to form 1-acyl-sn-glycerol 3-phosphate (lysophosphatidic acid or LPA). Third, the enzyme 1-acyl-sn-glycerol-3-phosphate acyltransferase converts LPA into phosphatidic acid (PA or 1,2-diacyl-sn-glycerol 3-phosphate) by esterifying an acyl-group to the sn-2 position of the glycerol backbone. PA is then transferred to the inner mitochondrial membrane to continue cardiolipin synthesis. Fourth, magnesium-dependent phosphatidate cytidylyltransferase catalyzes the conversion of PA into CDP-diacylglycerol. Fifth, CDP-diacylglycerol--glycerol-3-phosphate 3-phosphatidyltransferase synthesizes phosphatidylglycerophosphate (PGP). Sixth, phosphatidylglycerophosphatase and protein-tyrosine phosphatase dephosphorylates PGP to form phosphatidylglycerol (PG). Last, cardiolipin synthase catalyzes the synthesis of cardiolipin by transferring a phosphatidyl group from a second CDP-diacylglycerol to PG. It requires a divalent metal cation cofactor. Newly synthesized cardiolipins undergo remodeling, a process carried out by the enzyme tafazzin. A mutated tafazzin gene disrupts this post-synthetic remodeling and causes Barth syndrome (BTHS), an X-linked human disease (PMID: 16973164). BTHS patients seem to lack acyl specificity and consequently, many potential cardiolipin species can exist (PMID: 16226238).

## Reactions and transport
1. NADH + Dihydroxyacetone phosphate + Hydrogen Ion => NAD + Glycerol 3-phosphate; enzyme: Glycerol-3-phosphate dehydrogenase [NAD(+)], cytoplasmic (GPD1)
2. Isotetradecanoyl-CoA + Glycerol 3-phosphate => Coenzyme A + LPA(i-14:0/0:0); enzyme: Glycerol-3-phosphate acyltransferase 1, mitochondrial (GPAM)
3. LPA(i-14:0/0:0) + Anteisotridecanoyl-CoA => Coenzyme A + PA(i-14:0/a-13:0); enzyme: 1-acyl-sn-glycerol-3-phosphate acyltransferase epsilon (AGPAT5)
4. Cytidine triphosphate + PA(i-14:0/a-13:0) => CDP-DG(i-14:0/a-13:0) + Pyrophosphate; enzyme: Phosphatidate cytidylyltransferase 2 (CDS2); EC 2.7.7.41
5. CDP-DG(i-14:0/a-13:0) + Glycerol 3-phosphate => Cytidine monophosphate + PGP(i-14:0/a-13:0); enzyme: CDP-diacylglycerol--glycerol-3-phosphate 3-phosphatidyltransferase, mitochondrial (PGS1); EC 2.7.8.5
6. Water + PGP(i-14:0/a-13:0) => PG(i-14:0/a-13:0) + Phosphate; enzyme: Phosphatidylglycerophosphatase and protein-tyrosine phosphatase 1 (PTPMT1)
7. CDP-DG(a-17:0/i-20:0) + PG(i-14:0/a-13:0) => Cytidine monophosphate + CL(i-14:0/a-13:0/a-17:0/i-20:0); enzyme: Cardiolipin synthase (CRLS1)

## Linked pathways
Glycolysis via Dihydroxyacetone phosphate

## Proteins
Phosphatidate cytidylyltransferase 2 (CDS2, O95674); Cardiolipin synthase (CRLS1, Q9UJA2); CDP-diacylglycerol--glycerol-3-phosphate 3-phosphatidyltransferase, mitochondrial (PGS1, Q32NB8); Glycerol-3-phosphate acyltransferase 1, mitochondrial (GPAM, Q9HCL2); Glycerol-3-phosphate dehydrogenase [NAD(+)], cytoplasmic (GPD1, P21695); Phosphatidylglycerophosphatase and protein-tyrosine phosphatase 1 (PTPMT1, Q8WUK0); 1-acyl-sn-glycerol-3-phosphate acyltransferase epsilon (AGPAT5, Q9NUQ2)

## Metabolites
Anteisotridecanoyl-CoA; CDP-DG(a-17:0/i-20:0); CDP-DG(i-14:0/a-13:0); CL(i-14:0/a-13:0/a-17:0/i-20:0); Coenzyme A; Cytidine monophosphate; Cytidine triphosphate; Dihydroxyacetone phosphate; Glycerol 3-phosphate; Hydrogen Ion; Isotetradecanoyl-CoA; LPA(i-14:0/0:0); NAD; NADH; PA(i-14:0/a-13:0); PG(i-14:0/a-13:0); PGP(i-14:0/a-13:0); Phosphate; Pyrophosphate; Water

## References
PMID 16678169, PMID 21173190, PMID 22409430, PMID 18238778, PMID 16460752, PMID 24549054, PMID 7772607, PMID 14702039, PMID 17974005